Cardiolipin Biosynthesis CL(i-12:0/a-13:0/i-15:0/i-20:0)[rac] (SMP0357091)

Organism: Homo sapiens
Category: Metabolite Pathway / Metabolic

Reactions among these elements:
1. Dihydroxyacetone phosphate + NADH => Glycerol 3-phosphate + NAD; enzyme: Glycerol-3-phosphate dehydrogenase [NAD(+)], cytoplasmic (GPD1)
2. Isododecanoyl-CoA + Glycerol 3-phosphate => Coenzyme A + LysoPA(i-12:0/0:0); enzyme: Glycerol-3-phosphate acyltransferase (GPAM)
3. LysoPA(i-12:0/0:0) + Anteisotridecanoyl-CoA => PA(i-12:0/a-13:0) + Coenzyme A; enzyme: 1-Acyl-sn-glycerol-3-phosphate acyltransferase epsilon (AGPAT5)
4. Cytidine triphosphate + PA(i-12:0/a-13:0) => Pyrophosphate + CDP-DG(i-12:0/a-13:0); enzyme: Phosphatidate cytidylyltransferase 2 (CDS2)
5. CDP-DG(i-12:0/a-13:0) + Glycerol 3-phosphate => PGP(i-12:0/a-13:0) + Cytidine monophosphate; enzyme: CDP-diacylglycerol--glycerol-3-phosphate 3-phosphatidyltransferase, mitochondrial (PGS1)

Proteins:
Glycerol-3-phosphate dehydrogenase [NAD(+)], cytoplasmic (GPD1, P21695); 1-Acyl-sn-glycerol-3-phosphate acyltransferase epsilon (AGPAT5, Q9NUQ2); Phosphatidate cytidylyltransferase 2 (CDS2, O95674); CDP-diacylglycerol--glycerol-3-phosphate 3-phosphatidyltransferase, mitochondrial (PGS1, Q32NB8); Phosphatidylglycerophosphatase and protein-tyrosine phosphatase 1 (PTPMT1, Q8WUK0); Cardiolipin synthase (CRLS1, Q9UJA2); Glycerol-3-phosphate acyltransferase

Genes in the diagram:
GPAM

Metabolites:
Anteisotridecanoyl-CoA; CDP-DG(i-12:0/a-13:0); CDP-DG(i-15:0/i-20:0); Coenzyme A; Cytidine monophosphate; Cytidine triphosphate; Dihydroxyacetone phosphate; Glycerol 3-phosphate; Hydrogen Ion; Isododecanoyl-CoA; LysoPA(i-12:0/0:0); NAD; NADH; PA(i-12:0/a-13:0); PG(16:0/16:0); PGP(i-12:0/a-13:0); Phosphate; Pyrophosphate; Water

Summary:
Cardiolipin (CL) is an important component of the inner mitochondrial membrane where it constitutes about 20% of the total lipid composition. It is essential for the optimal function of numerous enzymes that are involved in mitochondrial energy metabolism (Wikipedia). Cardiolipin biosynthesis occurs mainly in the mitochondria, but there also exists an alternative synthesis route for CDP-diacylglycerol that takes place in the endoplasmic reticulum. This second route may supplement this pathway. All membrane-localized enzymes are coloured dark green in the image. First, dihydroxyacetone phosphate (or glycerone phosphate) from glycolysis is used by the cytosolic enzyme glycerol-3-phosphate dehydrogenase [NAD(+)] to synthesize sn-glycerol 3-phosphate. Second, the mitochondrial outer membrane enzyme glycerol-3-phosphate acyltransferase esterifies an acyl-group to the sn-1 position of sn-glycerol 3-phosphate to form 1-acyl-sn-glycerol 3-phosphate (lysophosphatidic acid or LPA). Third, the enzyme 1-acyl-sn-glycerol-3-phosphate acyltransferase converts LPA into phosphatidic acid (PA or 1,2-diacyl-sn-glycerol 3-phosphate) by esterifying an acyl-group to the sn-2 position of the glycerol backbone. PA is then transferred to the inner mitochondrial membrane to continue cardiolipin synthesis. Fourth, magnesium-dependent phosphatidate cytidylyltransferase catalyzes the conversion of PA into CDP-diacylglycerol. Fifth, CDP-diacylglycerol--glycerol-3-phosphate 3-phosphatidyltransferase synthesizes phosphatidylglycerophosphate (PGP). Sixth, phosphatidylglycerophosphatase and protein-tyrosine phosphatase dephosphorylates PGP to form phosphatidylglycerol (PG). Last, cardiolipin synthase catalyzes the synthesis of cardiolipin by transferring a phosphatidyl group from a second CDP-diacylglycerol to PG. It requires a divalent metal cation cofactor.

References:
PMID 16678169, PMID 21173190, PMID 22409430, PMID 18238778, PMID 16460752, PMID 24549054, PMID 7772607, PMID 14702039, PMID 17974005